Flagellar assembly - Devosia sp. I507
KEGG pathway dei02040
Organism: Devosia sp. I507 (Prokaryotes > Bacteria > Alphaproteobacteria > Devosia)
Projected from a reference pathway through KEGG orthologs, so not all of it need apply to this organism.
Class: Cellular Processes > Cell motility

## Genes
* flgA (C4375_15345): flagellar basal body P-ring formation protein FlgA [K02386]
* flgB (C4375_15400): flagellar basal-body rod protein FlgB [K02387]
* flgC (C4375_15405): flagellar basal-body rod protein FlgC [K02388]
* flgF (C4375_15355): flagellar basal-body rod protein FlgF [K02391]
* flgG (C4375_15350): flagellar basal-body rod protein FlgG [K02392]
* flgI (C4375_15290): flagellar P-ring protein FlgI [K02394]
* flgK (C4375_15245): flagellar hook-associated protein 1 [K02396]
* flhA (C4375_11030): flagellar biosynthesis protein FlhA [K02400]
* flhB (C4375_15425): flagellar biosynthesis protein FlhB [K02401]
* fliF (C4375_11055): flagellar M-ring protein FliF [K02409]
* fliG (C4375_11050): flagellar motor switch protein FliG [K02410]
* C4375_10950: flagellar protein export ATPase FliI [K02412; EC 7.4.2.8]
* fliJ (C4375_10945): flagellar protein FliJ [K02413]
* fliL (C4375_15360): flagellar protein FliL [K02415]
* fliN (C4375_11040): flagellar motor switch protein FliN [K02417]
* fliP (C4375_15390): flagellar biosynthesis protein FliP [K02419]
* fliQ (C4375_15415): flagellar biosynthesis protein FliQ [K02420]
* motA (C4375_13875): flagellar motor stator protein MotA [K02556]
* C4375_13880: chemotaxis protein MotB [K02557]
* rpoN (C4375_07205): RNA polymerase sigma-54 factor [K03092]
